Fructose and mannose metabolism in Rickettsia prowazekii str. GvV257
Subsystem of Path2Models BMID000000141746, a genome-scale metabolic model of Rickettsia prowazekii str. GvV257. It holds 1 reaction and 1 gene.
The model assigns no subsystems; reactions are grouped by the KEGG pathway of their KEGG reaction, so a group may be only a fragment of its pathway. Arrows are two-way because the pipeline did not curate directions.

- alpha-D-mannose 1-phosphate(2-) <=> D-mannopyranose 6-phosphate(2-) in the intracellular. D-mannose 6-phosphate 1,6-phosphomutase (EC 5.4.2.8), encoded by MA5_03810.